A KEGG organism pathway
Organism: Cereibacter sphaeroides ATCC 17029 (Prokaryotes > Bacteria > Alphaproteobacteria > Cereibacter)
Derived from the reference map by orthology, which does not show that the pathway is active here.

Reaction sequence 1:
1. IMP => Xanthosine 5'-phosphate. IMP + NAD+ + H2O <=> Xanthosine 5'-phosphate + NADH + H+ (R01130, EC 1.1.1.205). Catalysed by IMP dehydrogenase: Rsph17029_1514.
2. Xanthosine 5'-phosphate => GMP. ATP + Xanthosine 5'-phosphate + Ammonia <=> AMP + Diphosphate + GMP (R01230, EC 6.3.5.2). Catalysed by GMP synthase (glutamine-hydrolysing): Rsph17029_1635. Alternatively: ATP + Xanthosine 5'-phosphate + L-Glutamine + H2O <=> AMP + Diphosphate + GMP + L-Glutamate (R01231, EC 6.3.5.2). Catalysed by GMP synthase (glutamine-hydrolysing): Rsph17029_1635.
3. GMP <=> GDP. ATP + GMP <=> ADP + GDP (R00332, EC 2.7.4.8). Catalysed by guanylate kinase: Rsph17029_1563.
4. GDP <=> GTP. ATP + GDP <=> ADP + GTP (R00330, EC 2.7.4.6). Catalysed by nucleoside-diphosphate kinase: Rsph17029_1538.

Reaction sequence 2:
1. UMP <=> UDP. ATP + UMP <=> ADP + UDP (R00158, EC 2.7.4.22). Catalysed by uridylate kinase: Rsph17029_1362.
2. UDP <=> UTP. ATP + UDP <=> ADP + UTP (R00156, EC 2.7.4.6). Catalysed by nucleoside-diphosphate kinase: Rsph17029_1538.
3. UTP => CTP. ATP + UTP + Ammonia <=> ADP + Orthophosphate + CTP (R00571, EC 6.3.4.2). Catalysed by CTP synthase: Rsph17029_2012. Alternatively: ATP + UTP + L-Glutamine + H2O <=> ADP + Orthophosphate + CTP + L-Glutamate (R00573, EC 6.3.4.2). Catalysed by CTP synthase: Rsph17029_2012.
4. CTP <=> CDP. ATP + CDP <=> ADP + CTP (R00570, EC 2.7.4.6). Catalysed by nucleoside-diphosphate kinase: Rsph17029_1538.

Reaction sequence 3 (genes listed for only part of it):
1. AMP => IMP. Reaction R00181. No gene is listed for this step.
2. IMP => Inosine. IMP + H2O <=> Inosine + Orthophosphate (R01126, EC 3.1.3.5). Catalysed by 5'/3'-nucleotidase: Rsph17029_1205; 5'-nucleotidase / UDP-sugar diphosphatase: Rsph17029_2615.
3. From the substrate of step 1: AMP => Adenosine. AMP + H2O <=> Adenosine + Orthophosphate (R00183, EC 3.1.3.5). Catalysed by 5'/3'-nucleotidase: Rsph17029_1205; 5'-nucleotidase / UDP-sugar diphosphatase: Rsph17029_2615.
4. Adenosine => Inosine. Adenosine + H2O <=> Inosine + Ammonia (R01560, EC 3.5.4.4). Catalysed by adenosine deaminase: Rsph17029_0250; purine-nucleoside/S-methyl-5'-thioadenosine phosphorylase / adenosine deaminase: Rsph17029_0230.
5. Inosine <=> Hypoxanthine. Inosine + Orthophosphate <=> Hypoxanthine + alpha-D-Ribose 1-phosphate (R01863, EC 2.4.2.1). Catalysed by purine-nucleoside phosphorylase: Rsph17029_0882; purine-nucleoside/S-methyl-5'-thioadenosine phosphorylase / adenosine deaminase: Rsph17029_0230.
6. Hypoxanthine => Xanthine. Hypoxanthine + NAD+ + H2O <=> Xanthine + NADH + H+ (R01768, EC 1.17.1.4). Catalysed by xanthine dehydrogenase YagR molybdenum-binding subunit: Rsph17029_3945; xanthine dehydrogenase YagS FAD-binding subunit: Rsph17029_3944; xanthine dehydrogenase small subunit: Rsph17029_3237; xanthine dehydrogenase large subunit: Rsph17029_3238; xanthine dehydrogenase YagT iron-sulfur-binding subunit: Rsph17029_3943.
7. Xanthine => Urate. Xanthine + NAD+ + H2O <=> Urate + NADH + H+ (R02103, EC 1.17.1.4). Catalysed by xanthine dehydrogenase YagR molybdenum-binding subunit: Rsph17029_3945; xanthine dehydrogenase YagS FAD-binding subunit: Rsph17029_3944; xanthine dehydrogenase small subunit: Rsph17029_3237; xanthine dehydrogenase large subunit: Rsph17029_3238; xanthine dehydrogenase YagT iron-sulfur-binding subunit: Rsph17029_3943.

Reaction sequence 4:
1. IMP => N6-(1,2-Dicarboxyethyl)-AMP. GTP + IMP + L-Aspartate <=> GDP + Orthophosphate + N6-(1,2-Dicarboxyethyl)-AMP (R01135, EC 6.3.4.4). Catalysed by adenylosuccinate synthase: Rsph17029_2010.
2. N6-(1,2-Dicarboxyethyl)-AMP => AMP. N6-(1,2-Dicarboxyethyl)-AMP <=> Fumarate + AMP (R01083, EC 4.3.2.2). Catalysed by adenylosuccinate lyase: Rsph17029_0897.
3. AMP <=> ADP. ATP + AMP <=> 2 ADP (R00127, EC 2.7.4.3). Catalysed by adenylate kinase: Rsph17029_0382, Rsph17029_2231.
4. ADP <=> ATP. ATP + NDP <=> ADP + Nucleoside triphosphate (R00331, EC 2.7.4.6). Catalysed by nucleoside-diphosphate kinase: Rsph17029_1538.

Reaction sequence 5:
1. GMP => Guanosine. GMP + H2O <=> Guanosine + Orthophosphate (R01227, EC 3.1.3.5). Catalysed by 5'/3'-nucleotidase: Rsph17029_1205; 5'-nucleotidase / UDP-sugar diphosphatase: Rsph17029_2615.
2. Guanosine <=> Guanine. Guanosine + Orthophosphate <=> Guanine + alpha-D-Ribose 1-phosphate (R02147, EC 2.4.2.1). Catalysed by purine-nucleoside phosphorylase: Rsph17029_0882; purine-nucleoside/S-methyl-5'-thioadenosine phosphorylase / adenosine deaminase: Rsph17029_0230.
3. Guanine => Xanthine. Guanine + H2O <=> Xanthine + Ammonia (R01676, EC 3.5.4.3). Catalysed by guanine deaminase: Rsph17029_0545.
4. Xanthine => Urate. Reaction R02103 (Rsph17029_3945, Rsph17029_3944, Rsph17029_3237, Rsph17029_3238, Rsph17029_3943), as in step 7 of reaction sequence 3.

Reaction sequence 6:
1. ADP => dADP. dADP + Thioredoxin disulfide + H2O <=> Thioredoxin + ADP (R02017, EC 1.17.4.1). Catalysed by ribonucleoside-diphosphate reductase alpha chain: Rsph17029_1162, Rsph17029_3230.
2. dADP <=> dATP. ATP + dADP <=> ADP + dATP (R01137, EC 2.7.4.6). Catalysed by nucleoside-diphosphate kinase: Rsph17029_1538.
3. New starting compound: GDP => dGDP. dGDP + Thioredoxin disulfide + H2O <=> GDP + Thioredoxin (R02019, EC 1.17.4.1). Catalysed by ribonucleoside-diphosphate reductase alpha chain: Rsph17029_1162, Rsph17029_3230.
4. dGDP <=> dGTP. ATP + dGDP <=> ADP + dGTP (R01857, EC 2.7.4.6). Catalysed by nucleoside-diphosphate kinase: Rsph17029_1538.
5. New starting compound: CDP => dCDP. dCDP + Thioredoxin disulfide + H2O <=> Thioredoxin + CDP (R02024, EC 1.17.4.1). Catalysed by ribonucleoside-diphosphate reductase alpha chain: Rsph17029_1162, Rsph17029_3230.
6. dCDP <=> dCTP. ATP + dCDP <=> ADP + dCTP (R02326, EC 2.7.4.6). Catalysed by nucleoside-diphosphate kinase: Rsph17029_1538.
7. New starting compound: UDP <=> dUDP. dUDP + Thioredoxin disulfide + H2O <=> Thioredoxin + UDP (R02018, EC 1.17.4.1). Catalysed by ribonucleoside-diphosphate reductase alpha chain: Rsph17029_1162, Rsph17029_3230.
8. dUDP <=> dUTP. ATP + dUDP <=> ADP + dUTP (R02331, EC 2.7.4.6). Catalysed by nucleoside-diphosphate kinase: Rsph17029_1538.

Reaction sequence 7:
1. UDP <=> dUDP. Reaction R02018 (Rsph17029_1162, Rsph17029_3230), as in step 7 of reaction sequence 6.
2. dUDP <=> dUTP. Reaction R02331 (Rsph17029_1538), as in step 8 of reaction sequence 6.
3. dUTP => dUMP. dUTP + H2O <=> dUMP + Diphosphate (R02100, EC 3.6.1.23). Catalysed by dUTP diphosphatase: Rsph17029_2251.
4. dUMP => dTMP. dUMP + 5,10-Methylenetetrahydrofolate <=> Dihydrofolate + dTMP (R02101, EC 2.1.1.45). Catalysed by thymidylate synthase: Rsph17029_2044.
5. dTMP => dTDP. ATP + dTMP <=> ADP + dTDP (R02094, EC 2.7.4.9). Catalysed by dTMP kinase: Rsph17029_2202.
6. dTDP <=> dTTP. ATP + dTDP <=> ADP + dTTP (R02093, EC 2.7.4.6). Catalysed by nucleoside-diphosphate kinase: Rsph17029_1538.

Further reactions:
  AMP => Adenine. AMP + H2O <=> Adenine + D-Ribose 5-phosphate (R00182, EC 3.2.2.4). Catalysed by AMP nucleosidase: Rsph17029_0054.
  Adenine <=> AMP. AMP + Diphosphate <=> Adenine + 5-Phospho-alpha-D-ribose 1-diphosphate (R00190, EC 2.4.2.7). Catalysed by adenine phosphoribosyltransferase: Rsph17029_0485.
  Adenine => Hypoxanthine. Adenine + H2O <=> Hypoxanthine + Ammonia (R01244, EC 3.5.4.2). Catalysed by adenine deaminase: Rsph17029_2645.
  Hypoxanthine => IMP. IMP + Diphosphate <=> Hypoxanthine + 5-Phospho-alpha-D-ribose 1-diphosphate (R01132, EC 2.4.2.8). Catalysed by hypoxanthine phosphoribosyltransferase: Rsph17029_1428.
  dGTP => Deoxyguanosine. dGTP + H2O <=> Deoxyguanosine + Triphosphate (R01856, EC 3.1.5.1). Catalysed by dGTPase: Rsph17029_1317.
  dGMP => Deoxyguanosine. dGMP + H2O <=> Deoxyguanosine + Orthophosphate (R01968, EC 3.1.3.5, 3.1.3.89). Catalysed by 5'/3'-nucleotidase: Rsph17029_1205; 5'-nucleotidase: Rsph17029_0168; 5'-nucleotidase / UDP-sugar diphosphatase: Rsph17029_2615.
  Deoxyguanosine <=> Guanine. Deoxyguanosine + Orthophosphate <=> Guanine + 2-Deoxy-D-ribose 1-phosphate (R01969, EC 2.4.2.1). Catalysed by purine-nucleoside phosphorylase: Rsph17029_0882.
  Guanine => GMP. GMP + Diphosphate <=> Guanine + 5-Phospho-alpha-D-ribose 1-diphosphate (R01229, EC 2.4.2.22, 2.4.2.8). Catalysed by hypoxanthine phosphoribosyltransferase: Rsph17029_1428; xanthine phosphoribosyltransferase: Rsph17029_1017.
  dGMP <=> dGDP. ATP + dGMP <=> ADP + dGDP (R02090, EC 2.7.4.8). Catalysed by guanylate kinase: Rsph17029_1563.
  Cytosine => Uracil. Cytosine + H2O <=> Uracil + Ammonia (R00974, EC 3.5.4.1). Catalysed by cytosine/creatinine deaminase: Rsph17029_1985.
  Uracil => UMP. UMP + Diphosphate <=> Uracil + 5-Phospho-alpha-D-ribose 1-diphosphate (R00966, EC 2.4.2.9). Catalysed by uracil phosphoribosyltransferase: Rsph17029_0251.
  UMP => Uridine. UMP + H2O <=> Uridine + Orthophosphate (R00963, EC 3.1.3.5). Catalysed by 5'/3'-nucleotidase: Rsph17029_1205; 5'-nucleotidase / UDP-sugar diphosphatase: Rsph17029_2615.
  CMP => Cytidine. CMP + H2O <=> Cytidine + Orthophosphate (R00511, EC 3.1.3.5). Catalysed by 5'/3'-nucleotidase: Rsph17029_1205; 5'-nucleotidase / UDP-sugar diphosphatase: Rsph17029_2615.
  CMP <=> CDP. ATP + CMP <=> ADP + CDP (R00512, EC 2.7.4.25). Catalysed by CMP/dCMP kinase: Rsph17029_3276.
  Cytidine => Uridine. Cytidine + H2O <=> Uridine + Ammonia (R01878, EC 3.5.4.5). Catalysed by cytidine deaminase: Rsph17029_0247.
  dUMP => dUDP. ATP + dUMP <=> ADP + dUDP (R02098, EC 2.7.4.9). Catalysed by dTMP kinase: Rsph17029_2202.
  dUMP => Deoxyuridine. dUMP + H2O <=> Deoxyuridine + Orthophosphate (R02102, EC 3.1.3.5, 3.1.3.89). Catalysed by 5'/3'-nucleotidase: Rsph17029_1205; 5'-nucleotidase: Rsph17029_0168; 5'-nucleotidase / UDP-sugar diphosphatase: Rsph17029_2615.
  dCMP => Deoxycytidine. dCMP + H2O <=> Deoxycytidine + Orthophosphate (R01664, EC 3.1.3.5, 3.1.3.89). Catalysed by 5'/3'-nucleotidase: Rsph17029_1205; 5'-nucleotidase: Rsph17029_0168; 5'-nucleotidase / UDP-sugar diphosphatase: Rsph17029_2615.
  dCMP <=> dCDP. ATP + dCMP <=> ADP + dCDP (R01665, EC 2.7.4.25). Catalysed by CMP/dCMP kinase: Rsph17029_3276.
  Deoxycytidine => Deoxyuridine. Deoxycytidine + H2O <=> Deoxyuridine + Ammonia (R02485, EC 3.5.4.5). Catalysed by cytidine deaminase: Rsph17029_0247.
  dCTP => dUTP. dCTP + H2O <=> dUTP + Ammonia (R02325, EC 3.5.4.13). Catalysed by dCTP deaminase: Rsph17029_1267.
  dTMP => Thymidine. dTMP + H2O <=> Thymidine + Orthophosphate (R01569, EC 3.1.3.5, 3.1.3.89). Catalysed by 5'/3'-nucleotidase: Rsph17029_1205; 5'-nucleotidase: Rsph17029_0168; 5'-nucleotidase / UDP-sugar diphosphatase: Rsph17029_2615.
  Thymidine <=> Thymine. Thymidine + Orthophosphate <=> Thymine + 2-Deoxy-D-ribose 1-phosphate (R01570, EC 2.4.2.4). Catalysed by thymidine phosphorylase: Rsph17029_0248.
  dTTP => dTMP. dTTP + H2O <=> dTMP + Diphosphate (R11323, EC 3.6.1.9, 3.6.1.-). Catalysed by nucleoside triphosphate diphosphatase: Rsph17029_1556; nucleoside triphosphate pyrophosphatase: Rsph17029_2277, Rsph17029_2894.
  Adenosine <=> Adenine. Adenosine + Orthophosphate <=> Adenine + alpha-D-Ribose 1-phosphate (R01561, EC 2.4.2.1). Catalysed by purine-nucleoside phosphorylase: Rsph17029_0882; purine-nucleoside/S-methyl-5'-thioadenosine phosphorylase / adenosine deaminase: Rsph17029_0230.
  Xanthine => Xanthosine 5'-phosphate. Xanthosine 5'-phosphate + Diphosphate <=> Xanthine + 5-Phospho-alpha-D-ribose 1-diphosphate (R02142, EC 2.4.2.22, 2.4.2.8). Catalysed by hypoxanthine phosphoribosyltransferase: Rsph17029_1428; xanthine phosphoribosyltransferase: Rsph17029_1017.
  Xanthosine 5'-phosphate => Xanthosine. Xanthosine 5'-phosphate + H2O <=> Xanthosine + Orthophosphate (R02719, EC 3.1.3.5). Catalysed by 5'/3'-nucleotidase: Rsph17029_1205; 5'-nucleotidase / UDP-sugar diphosphatase: Rsph17029_2615.
  Xanthosine <=> Xanthine. Xanthosine + Orthophosphate <=> Xanthine + alpha-D-Ribose 1-phosphate (R02297, EC 2.4.2.1). Catalysed by purine-nucleoside phosphorylase: Rsph17029_0882.
  ATP => AMP. ATP + H2O <=> AMP + Diphosphate (R00087, EC 3.6.1.9). Catalysed by nucleoside triphosphate diphosphatase: Rsph17029_1556.
  GTP => GMP. GTP + H2O <=> GMP + Diphosphate (R00426, EC 3.6.1.9). Catalysed by nucleoside triphosphate diphosphatase: Rsph17029_1556.
  UTP => UMP. UTP + H2O <=> UMP + Diphosphate (R00662, EC 3.6.1.9, 3.6.1.-). Catalysed by nucleoside triphosphate diphosphatase: Rsph17029_1556; nucleoside triphosphate pyrophosphatase: Rsph17029_2277, Rsph17029_2894.
  CTP => CMP. CTP + H2O <=> CMP + Diphosphate (R00515, EC 3.6.1.9, 3.6.1.-). Catalysed by nucleoside triphosphate diphosphatase: Rsph17029_1556; nucleoside triphosphate pyrophosphatase: Rsph17029_2277, Rsph17029_2894.
  XTP => Xanthosine 5'-phosphate. XTP + H2O <=> Xanthosine 5'-phosphate + Diphosphate (R02720, EC 3.6.1.66). Catalysed by XTP/dITP diphosphohydrolase: Rsph17029_2883.
  dIDP <=> dITP. ATP + dIDP <=> ADP + dITP (R03530, EC 2.7.4.6). Catalysed by nucleoside-diphosphate kinase: Rsph17029_1538.
  dITP => 2'-Deoxyinosine 5'-phosphate. dITP + H2O <=> 2'-Deoxyinosine 5'-phosphate + Diphosphate (R03531, EC 3.6.1.66). Catalysed by XTP/dITP diphosphohydrolase: Rsph17029_2883.
  2'-Deoxyinosine 5'-phosphate => Deoxyinosine. 2'-Deoxyinosine 5'-phosphate + H2O <=> Deoxyinosine + Orthophosphate (R12958, EC 3.1.3.5, 3.1.3.89). Catalysed by 5'/3'-nucleotidase: Rsph17029_1205; 5'-nucleotidase: Rsph17029_0168; 5'-nucleotidase / UDP-sugar diphosphatase: Rsph17029_2615.
  Deoxyinosine <=> Hypoxanthine. Deoxyinosine + Orthophosphate <=> Hypoxanthine + 2-Deoxy-D-ribose 1-phosphate (R02748, EC 2.4.2.1). Catalysed by purine-nucleoside phosphorylase: Rsph17029_0882.
  IDP <=> ITP. ATP + IDP <=> ADP + ITP (R00722, EC 2.7.4.6). Catalysed by nucleoside-diphosphate kinase: Rsph17029_1538.
  dAMP <=> dADP. ATP + dAMP <=> ADP + dADP (R01547, EC 2.7.4.3). Catalysed by adenylate kinase: Rsph17029_0382, Rsph17029_2231.
  dAMP => Deoxyadenosine. dAMP + H2O <=> Deoxyadenosine + Orthophosphate (R02088, EC 3.1.3.5, 3.1.3.89). Catalysed by 5'/3'-nucleotidase: Rsph17029_1205; 5'-nucleotidase: Rsph17029_0168; 5'-nucleotidase / UDP-sugar diphosphatase: Rsph17029_2615.
  Deoxyadenosine => Deoxyinosine. Deoxyadenosine + H2O <=> Deoxyinosine + Ammonia (R02556, EC 3.5.4.4). Catalysed by adenosine deaminase: Rsph17029_0250.
  Deoxyadenosine <=> Adenine. Deoxyadenosine + Orthophosphate <=> Adenine + 2-Deoxy-D-ribose 1-phosphate (R02557, EC 2.4.2.1). Catalysed by purine-nucleoside phosphorylase: Rsph17029_0882.

This pathway is Nucleotide metabolism - Cereibacter sphaeroides ATCC 17029.
KEGG pathway rsh01232
Class: Pathway map

Modules complete in this genome:
  Adenine ribonucleotide biosynthesis, IMP => ADP,ATP (M00049)
  Guanine ribonucleotide biosynthesis, IMP => GDP,GTP (M00050)
  Pyrimidine ribonucleotide biosynthesis, UMP => UDP/UTP,CDP/CTP (M00052)
  Guanine ribonucleotide degradation, GMP => Urate (M00959)
  Adenine ribonucleotide degradation, AMP => Urate (M00958)
